Pathway: Riboflavin metabolism - Streptococcus suis SC84 (serotype 2)
KEGG pathway sss00740
Organism: Streptococcus suis SC84 (serotype 2) (Prokaryotes > Bacteria > Bacilli > Streptococcus)
Genes are placed on KEGG's reference pathway by orthology. The organism may not use every step.
Class: Metabolism > Metabolism of cofactors and vitamins

Reactions:
- 5-Amino-6-(5'-phospho-D-ribitylamino)uracil => 5-Amino-6-(1-D-ribitylamino)uracil. 5-Amino-6-(5'-phospho-D-ribitylamino)uracil + H2O <=> 5-Amino-6-(1-D-ribitylamino)uracil + Orthophosphate (R07280, EC 3.1.3.104). Catalysed by 5-amino-6-(5-phospho-D-ribitylamino)uracil phosphatase: SSUSC84_1608.
- Riboflavin => FMN. ATP + Riboflavin <=> ADP + FMN (R00549, EC 2.7.1.26). Catalysed by riboflavin kinase / FMN adenylyltransferase: ribC (SSUSC84_0999).
- FMN => FAD. ATP + FMN <=> Diphosphate + FAD (R00161, EC 2.7.7.2). Catalysed by riboflavin kinase / FMN adenylyltransferase: ribC.
- Dimethylallyl diphosphate => Dimethylallyl phosphate. Dimethylallyl diphosphate + H2O <=> Dimethylallyl phosphate + Orthophosphate (R12896, EC 3.6.1.-). Catalysed by ADP-ribose diphosphatase: SSUSC84_1426.
- Prenol => Dimethylallyl phosphate. Prenol + ATP <=> Dimethylallyl phosphate + ADP (R12897, EC 2.7.1.-). Catalysed by hydroxyethylthiazole kinase: thiM (SSUSC84_0652).
